One subsystem of Gut microbiome atlas model msp_0106, a genome-scale metabolic model of Clostridiales bacterium UBA7273 / Firmicutes bacterium CAG:240 (metagenomic species pangenome msp_0106): 3 reactions.
The model file names no subsystems; reactions are grouped by the subsystem or pathway that their identifiers have in BiGG, VMH, KEGG or MetaCyc, so a group may be only a fragment of its pathway.

1. L-Glutamate racemase, EC 5.1.1.3
   L-Glutamate <=> D-Glutamate  (cytosol)

2. UDP-N-acetylmuramoyl-L-alanine:D-glutamate ligase(ADP-forming), EC 6.3.2.9
   ATP + D-Glutamate + UDP-N-acetylmuramoyl-L-alanine => ADP + Phosphate + H+ + UDP-N-acetylmuramoyl-L-alanyl-D-glutamate  (cytosol)

3. UDP-N-acetylmuramate:L-alanine ligase (ADP-forming), EC 6.3.2.8
   ATP + L-Alanine + UDP-MurNAc => ADP + Phosphate + H+ + UDP-N-acetylmuramoyl-L-alanine  (cytosol)

Subsystem: D-Glutamine and D-glutamate metabolism